Methionine and cysteine metabolism in Shigella flexneri 5 str 8401
Subsystem of AGORA2 Shigella flexneri 5 str 8401, a genome-scale metabolic model of Shigella flexneri 5 str 8401, version 2.01. It holds 22 reactions and 21 genes.

1. Methyltransferase, EC 2.1.1.-
   5 Methyltetrahydropteroyltri L glutamate + S-Adenosyl-L-homocysteine + H+ <=> S-Adenosyl-L-methionine + Tetrahydropteroyltri L glutamate  (cytosol)
   Genes: SFV_RS20240
   MetaNetX MNXR29256

2. S-adenosylhomocysteine nucleosidase reversible, EC 3.2.2.9
   S-Adenosyl-L-homocysteine + H2O <=> Adenine + S-Ribosyl-L-homocysteine  (cytosol)
   Genes: SFV_RS00795 and SFV_RS00795
   MetaNetX MNXR579

3. S-ribosylhomocysteine cleavage enzyme, EC 4.4.1.21
   S-Ribosyl-L-homocysteine => 4,5-dihydroxy-2,3-pentanedione + L-homocysteine  (cytosol)
   Genes: SFV_RS15665
   MetaNetX MNXR4623

4. Cystathionine Beta-Synthase, EC 4.2.1.22
   L-homocysteine + L-serine => L-cystathionine + H2O  (cytosol)
   Genes: 373384.11.2837_5.peg or 373384.11.2846_7.peg
   Rhea 10115; KEGG R01290; MetaNetX MNXR97019

5. cystathionine b-lyase, EC 4.4.1.8
   L-cystathionine + H2O => L-homocysteine + Ammonium + Pyruvate  (cytosol)
   Genes: 373384.11.1895_12.peg
   MetaNetX MNXR93712

6. Methionine Synthase, EC 2.1.1.13
   5-Methyltetrahydrofolate + L-homocysteine => H+ + L-methionine + 5,6,7,8-Tetrahydrofolate  (cytosol)
   Genes: 373384.11.4642.peg
   Rhea 11175; KEGG R00946; MetaNetX MNXR101481

7. Methionine Adenosyltransferase, EC 2.5.1.6
   ATP + H2O + L-methionine => S-Adenosyl-L-methionine + phosphate + Diphosphate  (cytosol)
   Genes: SFV_RS16590
   Rhea 21083; KEGG R00177; MetaNetX MNXR101407

8. L-methionine-S-oxide reductase, reversible, EC 1.8.4.13, 1.8.4.14
   L-Methionine Sulfoxide + Reduced thioredoxin <=> H2O + L-methionine + Oxidized thioredoxin  (cytosol)
   Genes: SFV_RS23510
   MetaNetX MNXR83306

9. cysteine synthase (Thiosulfate), EC 2.5.1.47
   O-Acetyl-L-serine + Reduced thioredoxin + thiosulfate(2-) <=> Acetate + L-cysteine + H+ + Sulfite + Oxidized thioredoxin  (cytosol)
   Genes: SFV_RS13720
   MetaNetX MNXR82091

10. Cysteine Desulfhydrase, EC 4.4.1.1
   L-cysteine + H2O => Hydrogen sulfide + Ammonium + Pyruvate  (cytosol)
   Genes: SFV_RS16900
   MetaNetX MNXR82085

11. cysteine synthase, EC 2.5.1.47
   O-Acetyl-L-serine + Hydrogen sulfide => Acetate + L-cysteine + H+  (cytosol)
   Genes: 373384.11.2837_5.peg or 373384.11.2846_7.peg
   MetaNetX MNXR30965

12. Cysteine racemase
   L-cysteine <=> D-Cysteine  (cytosol)

13. D-cysteine desulfhydrase
   D-Cysteine + H2O <=> Hydrogen sulfide + Ammonium + Pyruvate  (cytosol)

14. O-Acetyl-L-homoserine succinate-lyase (adding cysteine), EC 2.5.1.48
   O-Acetyl-L-homoserine + L-cysteine => Acetate + L-cystathionine + H+  (cytosol)
   Genes: 373384.11.4556.peg
   MetaNetX MNXR79604

15. O-succinylhomoserine lyase reversible, EC 4.2.99.9
   L-cysteine + O-Succinyl-L-homoserine <=> L-cystathionine + H+ + Succinate  (cytosol)
   Genes: SFV_RS22075
   MetaNetX MNXR15065

16. O-succinylhomoserine lyase (elimination), reversible, EC 4.2.99.9
   H2O + O-Succinyl-L-homoserine <=> 2-Oxobutanoate + H+ + Ammonium + Succinate  (cytosol)
   Genes: SFV_RS22075
   MetaNetX MNXR84197

17. 5 methyltetrahydropteroyltriglutamate homocysteine S methyltransferase, EC 2.1.1.14
   5 Methyltetrahydropteroyltri L glutamate + L-homocysteine => L-methionine + Tetrahydropteroyltri L glutamate  (cytosol)
   Genes: 373384.11.4186_18.peg
   MetaNetX MNXR7613

18. homoserine O-succinyltransferase, EC 2.3.1.46
   L-homoserine + Succinyl-CoA => CoA + O-Succinyl-L-homoserine  (cytosol)
   Genes: 373384.11.4630.peg
   MetaNetX MNXR3051

19. RE3009C
   Phosphoadenosine phosphosulfate + Reduced thioredoxin => 2 H+ + adenosine 3,5-bismonophosphate(4-) + Sulfite + Oxidized thioredoxin  (cytosol)
   Genes: unknown gene and SFV_RS15265
   MetaNetX MNXR83571

20. Serine acetyltransferase (EC 2.3.1.30)
   Acetyl-CoA + L-serine => O-Acetyl-L-serine + CoA  (cytosol)
   Genes: 373384.11.4457_1.peg
   MetaNetX MNXR4808

21. 2-keto-4-methylthiobutyrate transamination, EC 2.6.1.5, 2.6.1.57
   2-keto-4-methylthiobutyrate + L-glutamate => 2-Oxoglutarate + L-methionine  (cytosol)
   Genes: SFV_RS03040
   KEGG R07396; MetaNetX MNXR95923

22. L-Serine Ammonia-Lyase Ec:4.3.1.17
   L-serine => Ammonium + Pyruvate  (cytosol)
   Genes: (SFV_RS07930 or SFV_RS15970 or SFV_RS17420) and (SFV_RS17420 or SFV_RS07930 or SFV_RS15970)
   MetaNetX MNXR84190